guanosine ribonucleotides de novo biosynthesis in Bifidobacterium adolescentis ATCC 15703
Subsystem of Generated by homology with MetaCyc database (JunGeng/Microbiota-D3), a genome-scale metabolic model of Bifidobacterium adolescentis ATCC 15703. It holds 3 reactions and 3 genes.

1. IMP dehydrogenase;inosine-5'-monophosphate dehydrogenase;inosine 5'-monophosphate dehydrogenase (IMP-DEHYDROG-RXN), EC 1.1.1.205
   IMP + NAD+ + H2O ⇌ NADH + H+ + XMP  (system)
   Genes: guaB [WP_011742910.1]

2. GMP synthase;xanthosine-5'-phosphate:L-glutamine amido-ligase (AMP-forming) (GMP-SYN-GLUT-RXN), EC 6.3.5.2
   ATP + L-glutamine + H2O + XMP → AMP + L-glutamate + GMP + diphosphate + 2 H+  (system)
   Genes: guaA [WP_003809522.1]

3. GMP kinase;guanylate kinase (GUANYL-KIN-RXN), EC 2.7.4.8
   ATP + GMP ⇌ ADP + GDP  (system)
   Genes: gmk [WP_011742981.1]

Genes: guaB, gmk, guaA